One subsystem of filtered-Reactions.tbl (DriesClose/Validation-PaRMMoSaHN), a genome-scale metabolic model of an organism or community that the file does not name: 7 reactions and 3 genes.

reaction | equation | compartment | EC | gene rule | PMID
L-Aspartate:2-oxoglutarate aminotransferase | 2-Oxoglutarate + L-Aspartate <=> L-Glutamate + Oxaloacetate | cytosol | 2.6.1.1 | KDHFCO_00365 or KDHFCO_00920 or KDHFCO_10455 | -
L-Phenylalanine:2-oxoglutarate aminotransferase | 2-Oxoglutarate + L-Phenylalanine <=> L-Glutamate + Phenylpyruvate | cytosol | 2.6.1.1, 2.6.1.57, 2.6.1.27 | KDHFCO_00365 or KDHFCO_00920 or KDHFCO_10455 | -
L-Tyrosine:2-oxoglutarate aminotransferase | 2-Oxoglutarate + L-Tyrosine <=> L-Glutamate + p-hydroxyphenylpyruvate | cytosol | 2.6.1.1 | KDHFCO_00365 or KDHFCO_00920 or KDHFCO_10455 | -
L-Cysteine:2-oxoglutarate aminotransferase | 2-Oxoglutarate + L-Cysteine <=> L-Glutamate + Mercaptopyruvate | cytosol | 2.6.1.1 | KDHFCO_00365 or KDHFCO_00920 or KDHFCO_10455 | -
L-Cysteate:2-oxoglutarate aminotransferase | 2-Oxoglutarate + L-Cysteate <=> L-Glutamate + 3-Sulfopyruvate | cytosol | 2.6.1.1 | KDHFCO_00365 or KDHFCO_00920 or KDHFCO_10455 | -
3-Sulfino-L-alanine:2-oxoglutarate aminotransferase | 2-Oxoglutarate + 3-Sulfinoalanine <=> L-Glutamate + 3-Sulfinopyruvate | cytosol | 2.6.1.1 | KDHFCO_00365 or KDHFCO_00920 or KDHFCO_10455 | -
L-erythro-4-Hydroxyglutamate:2-oxoglutarate aminotransferase | 2-Oxoglutarate + (2S,4R)-2-amino-4-hydroxypentanedioate <=> L-Glutamate + (2R)-2-hydroxy-4-oxopentanedioate | cytosol | 2.6.1.1 | KDHFCO_00365 or KDHFCO_00920 or KDHFCO_10455 | -

Genes: KDHFCO_00365, KDHFCO_00920, KDHFCO_10455

Subsystem: L-glutamate degradation II